Path2Models BMID000000142343: Lysine biosynthesis
Organism: Streptococcus pneumoniae SPN034183
14 reactions and 12 genes.
The model assigns no subsystems; reactions are grouped by the KEGG pathway of their KEGG reaction, so a group may be only a fragment of its pathway. Arrows are two-way because the pipeline did not curate directions.

reaction | equation | compartment | EC | gene rule | PMID
ATP:L-aspartate 4-phosphotransferase | ATP + L-aspartate(1-) ⇌ 4-phosphonato-L-aspartic acid(2-) + ADP | intracellular | 2.7.2.4 | SPN034183_04060 | -
L-Aspartate-4-semialdehyde:NADP+ oxidoreductase (phosphorylating) | H(+) + 4-phosphonato-L-aspartic acid(2-) + NADPH ⇌ L-aspartate 4-semialdehyde + NADP(+) + phosphate | intracellular | 1.2.1.11 | SPN034183_09130 | -
L-Homoserine:NAD+ oxidoreductase | H(+) + NADH(2-) + L-aspartate 4-semialdehyde ⇌ L-homoserine zwitterion + NAD(+) | intracellular | 1.1.1.3 | SPN034183_11920 | -
L-homoserine:NADP+ oxidoreductase | H(+) + L-aspartate 4-semialdehyde + NADPH ⇌ L-homoserine zwitterion + NADP(+) | intracellular | 1.1.1.3 | SPN034183_11920 | -
2,3,4,5-Tetrahydrodipicolinate:NADP+ oxidoreductase | H(+) + NADPH + (S)-2,3-dihydrodipicolinate ⇌ (S)-2,3,4,5-tetrahydrodipicolinate(2-) + NADP(+) | intracellular | 1.3.1.26 | SPN034183_13650 | -
2,3,4,5-Tetrahydrodipicolinate:NAD+ oxidoreductase | H(+) + NADH(2-) + (S)-2,3-dihydrodipicolinate ⇌ (S)-2,3,4,5-tetrahydrodipicolinate(2-) + NAD(+) | intracellular | 1.3.1.26 | SPN034183_13650 | -
Succinyl-CoA:2,3,4,5-tetrahydropyridine-2,6-dicarboxylate N-succinyltransferase | H2O + (S)-2,3,4,5-tetrahydrodipicolinate(2-) + succinyl-CoA(5-) ⇌ CoA + L-2-succinylamino-6-oxoheptanedioate(3-) | intracellular | 2.3.1.117 | SPN034183_18540 | -
L-aspartate-4-semialdehyde hydro-lyase [adding pyruvate and cyclizing; (2S,4S)-4-hydroxy-2,3,4,5-tetrahydrodipicolinate-forming] | pyruvate + L-aspartate 4-semialdehyde ⇌ H(+) + H2O + (4S)-4-hydroxy-2,3,4,5-tetrahydro-(2S)-dipicolinate | intracellular | 4.3.3.-, 4.3.3.7 | SPN034183_09140 | -
UDP-N-acetylmuramoyl-L-alanyl-D-glutamyl-meso-2,6-diaminoheptanedioate:D-alanyl-D-alanine ligase(ADP-forming) | H(+) + UDP-N-acetylmuramoyl-L-alanyl-D-glutamyl-6-carboxy-L-lysyl-D-alanyl-D-alanine + ADP + phosphate ⇌ UDP-N-acetylmuramoyl-L-alanyl-D-gamma-glutamyl-meso-2,6-diaminoheptanedioate(4-) + ATP + D-alanyl-D-alanine | intracellular | 6.3.2.10, 6.3.2.15 | SPN034183_14640 | -
UDP-N-acetylmuramoyl-L-alanyl-D-glutamate:(L)-meso-2,6-diaminoheptanedioate gamma-ligase (ADP-forming) | H(+) + UDP-N-acetylmuramoyl-L-alanyl-D-gamma-glutamyl-meso-2,6-diaminoheptanedioate(4-) + ADP + phosphate ⇌ ATP + meso-2,6-diaminopimelic acid dizwitterion + UDP-N-acetylmuramoyl-L-alanyl-D-glutamate(4-) | intracellular | 6.3.2.13 | SPN034183_13930 | -
meso-2,6-diaminoheptanedioate carboxy-lyase (L-lysine-forming) | H(+) + meso-2,6-diaminopimelic acid dizwitterion ⇌ CO(2) + L-lysinium(1+) | intracellular | 4.1.1.20 | SPN034183_17400 | -
R04467 | (S)-2-acetamido-6-oxopimelate(2-) + L-glutamate ⇌ N-acetyl-LL-2,6-diaminopimelate(1-) + 2-oxoglutarate | intracellular | 2.6.1.- | SPN034183_00800 | -
N6-Acetyl-LL-2,6-diaminoheptanedioate amidohydrolase | acetate + (2S,6S)-2,6-diaminopimelic acid dizwitterion ⇌ N-acetyl-LL-2,6-diaminopimelate(1-) + H2O | intracellular | 3.5.1.47 | SPN034183_18530 | -
N-Succinyl-LL-2,6-diaminoheptanedioate amidohydrolase | succinate(2-) + (2S,6S)-2,6-diaminopimelic acid dizwitterion ⇌ N-(3-carboxylatopropionyl)-LL-2,6-diaminopimelate(2-) + H2O | intracellular | 3.5.1.18 | SPN034183_01980 | -